Pathway: Phosphonate and phosphinate metabolism - Novosphingobium sp. BL-52-GroH
KEGG pathway novb00440
Organism: Novosphingobium sp. BL-52-GroH (Prokaryotes > Bacteria > Alphaproteobacteria > Novosphingobium)
The steps and any description are KEGG's general ones. This genome's genes are matched to them by orthology.
Only part of this genome's gene assignments is listed here.
Class: Metabolism > Metabolism of other amino acids

Reactions:
- alpha-D-Ribose 1,2-cyclic phosphate 5-phosphate => D-Ribose 1,5-bisphosphate. alpha-D-Ribose 1,2-cyclic phosphate 5-phosphate + H2O <=> D-Ribose 1,5-bisphosphate (R10205, EC 3.1.4.55). Catalysed by phosphoribosyl 1,2-cyclic phosphate phosphodiesterase: ACFFDA_14040.
